EcscoGEM (Sco-GEM): Reactions with no subsystem (part 22 of 31)
Organism: Streptomyces coelicolor A3(2)
6938 reactions and 1437 genes.

4130. 3-oxoacyl-[acyl-carrier-protein] synthase (iso-C11:0) (No3)
   0.0059102 prot_Q9K3H4 + pmet_3OASi110 → 3-Oxoisoundecanoyl-[acyl-carrier protein] + acyl carrier protein + CO2  (cytoplasm)
   Genes: SCO1266

4131. 3-oxoacyl-[acyl-carrier-protein] synthase (iso-C11:0) (No4)
   0.000819807 prot_Q9Z4Y3 + pmet_3OASi110 → 3-Oxoisoundecanoyl-[acyl-carrier protein] + acyl carrier protein + CO2  (cytoplasm)
   Genes: SCO3248

4132. enoyl-[acyl-carrier-protein] reductase (NADPH) (iso-C9:0) (No1)
   H+ + NADPH + trans-isonon-2-enoyl-[acyl-carrier protein] + 3.0481e-06 prot_Q9S275 → Isononanoyl-ACP (iso-C9:0ACP) + NADP+  (cytoplasm)
   Genes: SCO1814

4133. 3-oxoacyl-[acyl-carrier-protein] reductase (iso-C9:0) (reversible) (arm)
   (R)-3-Hydroxyisononanoyl-[acyl-carrier protein] + NADP+ → pmet_3OARi90_REV  (cytoplasm)
   Genes: SCO0330 or SCO1345 or SCO1346 or SCO1815 or SCO1831 or SCO3502 or SCO4501 or SCO4681 or SCO6264 or SCO7266

4134. 3-oxoacyl-[acyl-carrier-protein] reductase (iso-C9:0) (reversible) (No1)
   3.9683e-05 prot_Q9RK49 + pmet_3OARi90_REV → 3-Oxoisononanoyl-[acyl-carrier protein] + H+ + NADPH  (cytoplasm)
   Genes: SCO0330

4135. 3-oxoacyl-[acyl-carrier-protein] reductase (iso-C9:0) (reversible) (No2)
   3.9683e-05 prot_Q9K3Y8 + pmet_3OARi90_REV → 3-Oxoisononanoyl-[acyl-carrier protein] + H+ + NADPH  (cytoplasm)
   Genes: SCO1345

4136. 3-oxoacyl-[acyl-carrier-protein] reductase (iso-C9:0) (reversible) (No3)
   3.9683e-05 prot_Q9K3Y7 + pmet_3OARi90_REV → 3-Oxoisononanoyl-[acyl-carrier protein] + H+ + NADPH  (cytoplasm)
   Genes: SCO1346

4137. 3-oxoacyl-[acyl-carrier-protein] reductase (iso-C9:0) (reversible) (No4)
   3.9683e-05 prot_Q9S274 + pmet_3OARi90_REV → 3-Oxoisononanoyl-[acyl-carrier protein] + H+ + NADPH  (cytoplasm)
   Genes: SCO1815

4138. 3-oxoacyl-[acyl-carrier-protein] reductase (iso-C9:0) (reversible) (No5)
   3.9683e-05 prot_Q9RJ37 + pmet_3OARi90_REV → 3-Oxoisononanoyl-[acyl-carrier protein] + H+ + NADPH  (cytoplasm)
   Genes: SCO1831

4139. 3-oxoacyl-[acyl-carrier-protein] reductase (iso-C9:0) (reversible) (No6)
   3.9683e-05 prot_Q9X858 + pmet_3OARi90_REV → 3-Oxoisononanoyl-[acyl-carrier protein] + H+ + NADPH  (cytoplasm)
   Genes: SCO3502

4140. 3-oxoacyl-[acyl-carrier-protein] reductase (iso-C9:0) (reversible) (No7)
   3.9683e-05 prot_Q9L0U3 + pmet_3OARi90_REV → 3-Oxoisononanoyl-[acyl-carrier protein] + H+ + NADPH  (cytoplasm)
   Genes: SCO4501

4141. 3-oxoacyl-[acyl-carrier-protein] reductase (iso-C9:0) (reversible) (No8)
   3.9683e-05 prot_Q9L0G1 + pmet_3OARi90_REV → 3-Oxoisononanoyl-[acyl-carrier protein] + H+ + NADPH  (cytoplasm)
   Genes: SCO4681

4142. 3-oxoacyl-[acyl-carrier-protein] reductase (iso-C9:0) (reversible) (No9)
   3.9683e-05 prot_Q9RKS8 + pmet_3OARi90_REV → 3-Oxoisononanoyl-[acyl-carrier protein] + H+ + NADPH  (cytoplasm)
   Genes: SCO6264

4143. 3-oxoacyl-[acyl-carrier-protein] reductase (iso-C9:0) (reversible) (No10)
   3.9683e-05 prot_Q9X7T4 + pmet_3OARi90_REV → 3-Oxoisononanoyl-[acyl-carrier protein] + H+ + NADPH  (cytoplasm)
   Genes: SCO7266

4144. 3-oxoacyl-[acyl-carrier-protein] reductase (iso-C9:0) (No2)
   3.9683e-05 prot_Q9K3Y8 + pmet_3OARi90 → (R)-3-Hydroxyisononanoyl-[acyl-carrier protein] + NADP+  (cytoplasm)
   Genes: SCO1345

4145. 3-oxoacyl-[acyl-carrier-protein] reductase (iso-C9:0) (No3)
   3.9683e-05 prot_Q9K3Y7 + pmet_3OARi90 → (R)-3-Hydroxyisononanoyl-[acyl-carrier protein] + NADP+  (cytoplasm)
   Genes: SCO1346

4146. 3-oxoacyl-[acyl-carrier-protein] reductase (iso-C9:0) (No4)
   3.9683e-05 prot_Q9S274 + pmet_3OARi90 → (R)-3-Hydroxyisononanoyl-[acyl-carrier protein] + NADP+  (cytoplasm)
   Genes: SCO1815

4147. 3-oxoacyl-[acyl-carrier-protein] reductase (iso-C9:0) (No5)
   3.9683e-05 prot_Q9RJ37 + pmet_3OARi90 → (R)-3-Hydroxyisononanoyl-[acyl-carrier protein] + NADP+  (cytoplasm)
   Genes: SCO1831

4148. 3-oxoacyl-[acyl-carrier-protein] reductase (iso-C9:0) (No6)
   3.9683e-05 prot_Q9X858 + pmet_3OARi90 → (R)-3-Hydroxyisononanoyl-[acyl-carrier protein] + NADP+  (cytoplasm)
   Genes: SCO3502

4149. 3-oxoacyl-[acyl-carrier-protein] reductase (iso-C9:0) (No7)
   3.9683e-05 prot_Q9L0U3 + pmet_3OARi90 → (R)-3-Hydroxyisononanoyl-[acyl-carrier protein] + NADP+  (cytoplasm)
   Genes: SCO4501

4150. 3-oxoacyl-[acyl-carrier-protein] reductase (iso-C9:0) (No8)
   3.9683e-05 prot_Q9L0G1 + pmet_3OARi90 → (R)-3-Hydroxyisononanoyl-[acyl-carrier protein] + NADP+  (cytoplasm)
   Genes: SCO4681

4151. 3-oxoacyl-[acyl-carrier-protein] reductase (iso-C9:0) (No9)
   3.9683e-05 prot_Q9RKS8 + pmet_3OARi90 → (R)-3-Hydroxyisononanoyl-[acyl-carrier protein] + NADP+  (cytoplasm)
   Genes: SCO6264

4152. 3-oxoacyl-[acyl-carrier-protein] reductase (iso-C9:0) (No10)
   3.9683e-05 prot_Q9X7T4 + pmet_3OARi90 → (R)-3-Hydroxyisononanoyl-[acyl-carrier protein] + NADP+  (cytoplasm)
   Genes: SCO7266

4153. 3-oxoacyl-[acyl-carrier-protein] synthase (iso-C9:0) (No2)
   0.0059102 prot_Q9RDP7 + pmet_3OASi90 → 3-Oxoisononanoyl-[acyl-carrier protein] + acyl carrier protein + CO2  (cytoplasm)
   Genes: SCO2390

4154. 3-oxoacyl-[acyl-carrier-protein] synthase (iso-C9:0) (No3)
   0.0059102 prot_Q9K3H4 + pmet_3OASi90 → 3-Oxoisononanoyl-[acyl-carrier protein] + acyl carrier protein + CO2  (cytoplasm)
   Genes: SCO1266

4155. 3-oxoacyl-[acyl-carrier-protein] synthase (iso-C9:0) (No4)
   0.000819807 prot_Q9Z4Y3 + pmet_3OASi90 → 3-Oxoisononanoyl-[acyl-carrier protein] + acyl carrier protein + CO2  (cytoplasm)
   Genes: SCO3248

4156. enoyl-[acyl-carrier-protein] reductase (NADPH) (iso-C7:0) (No1)
   H+ + NADPH + trans-isohep-2-enoyl-[acyl-carrier protein] + 3.0481e-06 prot_Q9S275 → Isoheptanoyl-ACP (iso-C7:0ACP) + NADP+  (cytoplasm)
   Genes: SCO1814

4157. 3-oxoacyl-[acyl-carrier-protein] reductase (iso-C7:0) (reversible) (arm)
   (R)-3-Hydroxyisoheptanoyl-[acyl-carrier protein] + NADP+ → pmet_3OARi70_REV  (cytoplasm)
   Genes: SCO0330 or SCO1345 or SCO1346 or SCO1815 or SCO1831 or SCO3502 or SCO4501 or SCO4681 or SCO6264 or SCO7266

4158. 3-oxoacyl-[acyl-carrier-protein] reductase (iso-C7:0) (reversible) (No1)
   3.9683e-05 prot_Q9RK49 + pmet_3OARi70_REV → 3-Oxoisoheptanoyl-[acyl-carrier protein] + H+ + NADPH  (cytoplasm)
   Genes: SCO0330

4159. 3-oxoacyl-[acyl-carrier-protein] reductase (iso-C7:0) (reversible) (No2)
   3.9683e-05 prot_Q9K3Y8 + pmet_3OARi70_REV → 3-Oxoisoheptanoyl-[acyl-carrier protein] + H+ + NADPH  (cytoplasm)
   Genes: SCO1345

4160. 3-oxoacyl-[acyl-carrier-protein] reductase (iso-C7:0) (reversible) (No3)
   3.9683e-05 prot_Q9K3Y7 + pmet_3OARi70_REV → 3-Oxoisoheptanoyl-[acyl-carrier protein] + H+ + NADPH  (cytoplasm)
   Genes: SCO1346

4161. 3-oxoacyl-[acyl-carrier-protein] reductase (iso-C7:0) (reversible) (No4)
   3.9683e-05 prot_Q9S274 + pmet_3OARi70_REV → 3-Oxoisoheptanoyl-[acyl-carrier protein] + H+ + NADPH  (cytoplasm)
   Genes: SCO1815

4162. 3-oxoacyl-[acyl-carrier-protein] reductase (iso-C7:0) (reversible) (No5)
   3.9683e-05 prot_Q9RJ37 + pmet_3OARi70_REV → 3-Oxoisoheptanoyl-[acyl-carrier protein] + H+ + NADPH  (cytoplasm)
   Genes: SCO1831

4163. 3-oxoacyl-[acyl-carrier-protein] reductase (iso-C7:0) (reversible) (No6)
   3.9683e-05 prot_Q9X858 + pmet_3OARi70_REV → 3-Oxoisoheptanoyl-[acyl-carrier protein] + H+ + NADPH  (cytoplasm)
   Genes: SCO3502

4164. 3-oxoacyl-[acyl-carrier-protein] reductase (iso-C7:0) (reversible) (No7)
   3.9683e-05 prot_Q9L0U3 + pmet_3OARi70_REV → 3-Oxoisoheptanoyl-[acyl-carrier protein] + H+ + NADPH  (cytoplasm)
   Genes: SCO4501

4165. 3-oxoacyl-[acyl-carrier-protein] reductase (iso-C7:0) (reversible) (No8)
   3.9683e-05 prot_Q9L0G1 + pmet_3OARi70_REV → 3-Oxoisoheptanoyl-[acyl-carrier protein] + H+ + NADPH  (cytoplasm)
   Genes: SCO4681

4166. 3-oxoacyl-[acyl-carrier-protein] reductase (iso-C7:0) (reversible) (No9)
   3.9683e-05 prot_Q9RKS8 + pmet_3OARi70_REV → 3-Oxoisoheptanoyl-[acyl-carrier protein] + H+ + NADPH  (cytoplasm)
   Genes: SCO6264

4167. 3-oxoacyl-[acyl-carrier-protein] reductase (iso-C7:0) (reversible) (No10)
   3.9683e-05 prot_Q9X7T4 + pmet_3OARi70_REV → 3-Oxoisoheptanoyl-[acyl-carrier protein] + H+ + NADPH  (cytoplasm)
   Genes: SCO7266

4168. 3-oxoacyl-[acyl-carrier-protein] reductase (iso-C7:0) (No2)
   3.9683e-05 prot_Q9K3Y8 + pmet_3OARi70 → (R)-3-Hydroxyisoheptanoyl-[acyl-carrier protein] + NADP+  (cytoplasm)
   Genes: SCO1345

4169. 3-oxoacyl-[acyl-carrier-protein] reductase (iso-C7:0) (No3)
   3.9683e-05 prot_Q9K3Y7 + pmet_3OARi70 → (R)-3-Hydroxyisoheptanoyl-[acyl-carrier protein] + NADP+  (cytoplasm)
   Genes: SCO1346

4170. 3-oxoacyl-[acyl-carrier-protein] reductase (iso-C7:0) (No4)
   3.9683e-05 prot_Q9S274 + pmet_3OARi70 → (R)-3-Hydroxyisoheptanoyl-[acyl-carrier protein] + NADP+  (cytoplasm)
   Genes: SCO1815

4171. 3-oxoacyl-[acyl-carrier-protein] reductase (iso-C7:0) (No5)
   3.9683e-05 prot_Q9RJ37 + pmet_3OARi70 → (R)-3-Hydroxyisoheptanoyl-[acyl-carrier protein] + NADP+  (cytoplasm)
   Genes: SCO1831

4172. 3-oxoacyl-[acyl-carrier-protein] reductase (iso-C7:0) (No6)
   3.9683e-05 prot_Q9X858 + pmet_3OARi70 → (R)-3-Hydroxyisoheptanoyl-[acyl-carrier protein] + NADP+  (cytoplasm)
   Genes: SCO3502

4173. 3-oxoacyl-[acyl-carrier-protein] reductase (iso-C7:0) (No7)
   3.9683e-05 prot_Q9L0U3 + pmet_3OARi70 → (R)-3-Hydroxyisoheptanoyl-[acyl-carrier protein] + NADP+  (cytoplasm)
   Genes: SCO4501

4174. 3-oxoacyl-[acyl-carrier-protein] reductase (iso-C7:0) (No8)
   3.9683e-05 prot_Q9L0G1 + pmet_3OARi70 → (R)-3-Hydroxyisoheptanoyl-[acyl-carrier protein] + NADP+  (cytoplasm)
   Genes: SCO4681

4175. 3-oxoacyl-[acyl-carrier-protein] reductase (iso-C7:0) (No9)
   3.9683e-05 prot_Q9RKS8 + pmet_3OARi70 → (R)-3-Hydroxyisoheptanoyl-[acyl-carrier protein] + NADP+  (cytoplasm)
   Genes: SCO6264

4176. 3-oxoacyl-[acyl-carrier-protein] reductase (iso-C7:0) (No10)
   3.9683e-05 prot_Q9X7T4 + pmet_3OARi70 → (R)-3-Hydroxyisoheptanoyl-[acyl-carrier protein] + NADP+  (cytoplasm)
   Genes: SCO7266

4177. 3-oxoacyl-[acyl-carrier-protein] synthase (iso-C7:0) (No2)
   0.0059102 prot_Q9RDP7 + pmet_3OASi70 → 3-Oxoisoheptanoyl-[acyl-carrier protein] + acyl carrier protein + CO2  (cytoplasm)
   Genes: SCO2390

4178. 3-oxoacyl-[acyl-carrier-protein] synthase (iso-C7:0) (No3)
   0.0059102 prot_Q9K3H4 + pmet_3OASi70 → 3-Oxoisoheptanoyl-[acyl-carrier protein] + acyl carrier protein + CO2  (cytoplasm)
   Genes: SCO1266

4179. 3-oxoacyl-[acyl-carrier-protein] synthase (iso-C7:0) (No4)
   0.000819807 prot_Q9Z4Y3 + pmet_3OASi70 → 3-Oxoisoheptanoyl-[acyl-carrier protein] + acyl carrier protein + CO2  (cytoplasm)
   Genes: SCO3248

4180. Isovaleryl-CoA-ACP transacylase (reversible) (arm)
   CoA + Isovaleryl-ACP (iso-C5:0ACP) → pmet_IVCOATA_REV  (cytoplasm)
   Genes: (SCO1271 and SCO2389) or (SCO1271 and SCO0549) or (SCO1271 and SCO1267) or (SCO1271 and SCO1272) or (SCO2388 and SCO2389) or (SCO2388 and SCO0549) or (SCO2388 and SCO1267) or (SCO2388 and SCO1272) or (SCO6564 and SCO2389) or (SCO6564 and SCO0549) or (SCO6564 and SCO1267) or (SCO6564 and SCO1272)

4181. Isovaleryl-CoA-ACP transacylase (reversible) (No1)
   9.9206e-06 prot_Q7AKN8 + 9.9206e-06 prot_Q9K3G9 + pmet_IVCOATA_REV → acyl carrier protein + Isovaleryl-CoA  (cytoplasm)
   Genes: SCO1271 and SCO2389

4182. Isovaleryl-CoA-ACP transacylase (reversible) (No2)
   9.9206e-06 prot_Q9K3G9 + 9.9206e-06 prot_Q9RK61 + pmet_IVCOATA_REV → acyl carrier protein + Isovaleryl-CoA  (cytoplasm)
   Genes: SCO1271 and SCO0549

4183. Isovaleryl-CoA-ACP transacylase (reversible) (No3)
   9.9206e-06 prot_Q9K3G9 + 9.9206e-06 prot_Q9K3H3 + pmet_IVCOATA_REV → acyl carrier protein + Isovaleryl-CoA  (cytoplasm)
   Genes: SCO1271 and SCO1267

4184. Isovaleryl-CoA-ACP transacylase (reversible) (No4)
   9.9206e-06 prot_Q9K3G9 + 9.9206e-06 prot_Q9K3G8 + pmet_IVCOATA_REV → acyl carrier protein + Isovaleryl-CoA  (cytoplasm)
   Genes: SCO1271 and SCO1272

4185. Isovaleryl-CoA-ACP transacylase (reversible) (No5)
   9.9206e-06 prot_Q7AKN8 + 9.9206e-06 prot_P72392 + pmet_IVCOATA_REV → acyl carrier protein + Isovaleryl-CoA  (cytoplasm)
   Genes: SCO2388 and SCO2389

4186. Isovaleryl-CoA-ACP transacylase (reversible) (No6)
   9.9206e-06 prot_Q9RK61 + 9.9206e-06 prot_P72392 + pmet_IVCOATA_REV → acyl carrier protein + Isovaleryl-CoA  (cytoplasm)
   Genes: SCO2388 and SCO0549

4187. Isovaleryl-CoA-ACP transacylase (reversible) (No7)
   9.9206e-06 prot_Q9K3H3 + 9.9206e-06 prot_P72392 + pmet_IVCOATA_REV → acyl carrier protein + Isovaleryl-CoA  (cytoplasm)
   Genes: SCO2388 and SCO1267

4188. Isovaleryl-CoA-ACP transacylase (reversible) (No8)
   9.9206e-06 prot_Q9K3G8 + 9.9206e-06 prot_P72392 + pmet_IVCOATA_REV → acyl carrier protein + Isovaleryl-CoA  (cytoplasm)
   Genes: SCO2388 and SCO1272

4189. Isovaleryl-CoA-ACP transacylase (reversible) (No9)
   9.9206e-06 prot_Q7AKN8 + 9.9206e-06 prot_Q9ZBV4 + pmet_IVCOATA_REV → acyl carrier protein + Isovaleryl-CoA  (cytoplasm)
   Genes: SCO6564 and SCO2389

4190. Isovaleryl-CoA-ACP transacylase (reversible) (No10)
   9.9206e-06 prot_Q9RK61 + 9.9206e-06 prot_Q9ZBV4 + pmet_IVCOATA_REV → acyl carrier protein + Isovaleryl-CoA  (cytoplasm)
   Genes: SCO6564 and SCO0549

4191. Isovaleryl-CoA-ACP transacylase (reversible) (No11)
   9.9206e-06 prot_Q9K3H3 + 9.9206e-06 prot_Q9ZBV4 + pmet_IVCOATA_REV → acyl carrier protein + Isovaleryl-CoA  (cytoplasm)
   Genes: SCO6564 and SCO1267

4192. Isovaleryl-CoA-ACP transacylase (reversible) (No12)
   9.9206e-06 prot_Q9K3G8 + 9.9206e-06 prot_Q9ZBV4 + pmet_IVCOATA_REV → acyl carrier protein + Isovaleryl-CoA  (cytoplasm)
   Genes: SCO6564 and SCO1272

4193. Isovaleryl-CoA-ACP transacylase (No2)
   1.7921e-05 prot_Q9K3G9 + 1.7921e-05 prot_Q9RK61 + pmet_IVCOATA → CoA + Isovaleryl-ACP (iso-C5:0ACP)  (cytoplasm)
   Genes: SCO1271 and SCO0549

4194. Isovaleryl-CoA-ACP transacylase (No3)
   1.7921e-05 prot_Q9K3G9 + 1.7921e-05 prot_Q9K3H3 + pmet_IVCOATA → CoA + Isovaleryl-ACP (iso-C5:0ACP)  (cytoplasm)
   Genes: SCO1271 and SCO1267

4195. Isovaleryl-CoA-ACP transacylase (No4)
   1.7921e-05 prot_Q9K3G9 + 1.7921e-05 prot_Q9K3G8 + pmet_IVCOATA → CoA + Isovaleryl-ACP (iso-C5:0ACP)  (cytoplasm)
   Genes: SCO1271 and SCO1272

4196. Isovaleryl-CoA-ACP transacylase (No5)
   1.7921e-05 prot_Q7AKN8 + 1.7921e-05 prot_P72392 + pmet_IVCOATA → CoA + Isovaleryl-ACP (iso-C5:0ACP)  (cytoplasm)
   Genes: SCO2388 and SCO2389

4197. Isovaleryl-CoA-ACP transacylase (No6)
   1.7921e-05 prot_Q9RK61 + 1.7921e-05 prot_P72392 + pmet_IVCOATA → CoA + Isovaleryl-ACP (iso-C5:0ACP)  (cytoplasm)
   Genes: SCO2388 and SCO0549

4198. Isovaleryl-CoA-ACP transacylase (No7)
   1.7921e-05 prot_Q9K3H3 + 1.7921e-05 prot_P72392 + pmet_IVCOATA → CoA + Isovaleryl-ACP (iso-C5:0ACP)  (cytoplasm)
   Genes: SCO2388 and SCO1267

4199. Isovaleryl-CoA-ACP transacylase (No8)
   1.7921e-05 prot_Q9K3G8 + 1.7921e-05 prot_P72392 + pmet_IVCOATA → CoA + Isovaleryl-ACP (iso-C5:0ACP)  (cytoplasm)
   Genes: SCO2388 and SCO1272

4200. Isovaleryl-CoA-ACP transacylase (No9)
   1.7921e-05 prot_Q7AKN8 + 1.7921e-05 prot_Q9ZBV4 + pmet_IVCOATA → CoA + Isovaleryl-ACP (iso-C5:0ACP)  (cytoplasm)
   Genes: SCO6564 and SCO2389

4201. Isovaleryl-CoA-ACP transacylase (No10)
   1.7921e-05 prot_Q9RK61 + 1.7921e-05 prot_Q9ZBV4 + pmet_IVCOATA → CoA + Isovaleryl-ACP (iso-C5:0ACP)  (cytoplasm)
   Genes: SCO6564 and SCO0549

4202. Isovaleryl-CoA-ACP transacylase (No11)
   1.7921e-05 prot_Q9K3H3 + 1.7921e-05 prot_Q9ZBV4 + pmet_IVCOATA → CoA + Isovaleryl-ACP (iso-C5:0ACP)  (cytoplasm)
   Genes: SCO6564 and SCO1267

4203. Isovaleryl-CoA-ACP transacylase (No12)
   1.7921e-05 prot_Q9K3G8 + 1.7921e-05 prot_Q9ZBV4 + pmet_IVCOATA → CoA + Isovaleryl-ACP (iso-C5:0ACP)  (cytoplasm)
   Genes: SCO6564 and SCO1272

4204. 3-oxoacyl-[acyl-carrier-protein] reductase (iso-C6:0) (arm)
   3-Oxoisohexanoyl-[acyl-carrier protein] + H+ + NADPH → pmet_3OARi60  (cytoplasm)
   Genes: SCO0330 or SCO1345 or SCO1346 or SCO1815 or SCO1831 or SCO3502 or SCO4501 or SCO4681 or SCO6264 or SCO7266

4205. 3-oxoacyl-[acyl-carrier-protein] reductase (iso-C6:0) (No1)
   3.9683e-05 prot_Q9RK49 + pmet_3OARi60 → (R)-3-Hydroxyisohexanoyl-[acyl-carrier protein] + NADP+  (cytoplasm)
   Genes: SCO0330

4206. 3-hydroxyacyl-[acyl-carrier-protein] dehydratase (iso-C6:0), EC 4.2.1.58
   (R)-3-Hydroxyisohexanoyl-[acyl-carrier protein] → H2O + trans-isohex-2-enoyl-[acyl-carrier protein]  (cytoplasm)

4207. enoyl-[acyl-carrier-protein] reductase (NADH) (iso-C6:0) (No1)
   H+ + NADH + trans-isohex-2-enoyl-[acyl-carrier protein] + 3.0481e-06 prot_Q9S275 → Isohexanoyl-ACP (iso-C6:0ACP) + NAD+  (cytoplasm)
   Genes: SCO1814

4208. enoyl-[acyl-carrier-protein] reductase (NADPH) (iso-C6:0) (No1)
   H+ + NADPH + trans-isohex-2-enoyl-[acyl-carrier protein] + 3.0481e-06 prot_Q9S275 → Isohexanoyl-ACP (iso-C6:0ACP) + NADP+  (cytoplasm)
   Genes: SCO1814

4209. 3-oxoacyl-[acyl-carrier-protein] reductase (iso-C6:0) (reversible) (arm)
   (R)-3-Hydroxyisohexanoyl-[acyl-carrier protein] + NADP+ → pmet_3OARi60_REV  (cytoplasm)
   Genes: SCO0330 or SCO1345 or SCO1346 or SCO1815 or SCO1831 or SCO3502 or SCO4501 or SCO4681 or SCO6264 or SCO7266

4210. 3-oxoacyl-[acyl-carrier-protein] reductase (iso-C6:0) (reversible) (No1)
   3.9683e-05 prot_Q9RK49 + pmet_3OARi60_REV → 3-Oxoisohexanoyl-[acyl-carrier protein] + H+ + NADPH  (cytoplasm)
   Genes: SCO0330

4211. 3-oxoacyl-[acyl-carrier-protein] reductase (iso-C6:0) (reversible) (No2)
   3.9683e-05 prot_Q9K3Y8 + pmet_3OARi60_REV → 3-Oxoisohexanoyl-[acyl-carrier protein] + H+ + NADPH  (cytoplasm)
   Genes: SCO1345

4212. 3-oxoacyl-[acyl-carrier-protein] reductase (iso-C6:0) (reversible) (No3)
   3.9683e-05 prot_Q9K3Y7 + pmet_3OARi60_REV → 3-Oxoisohexanoyl-[acyl-carrier protein] + H+ + NADPH  (cytoplasm)
   Genes: SCO1346

4213. 3-oxoacyl-[acyl-carrier-protein] reductase (iso-C6:0) (reversible) (No4)
   3.9683e-05 prot_Q9S274 + pmet_3OARi60_REV → 3-Oxoisohexanoyl-[acyl-carrier protein] + H+ + NADPH  (cytoplasm)
   Genes: SCO1815

4214. 3-oxoacyl-[acyl-carrier-protein] reductase (iso-C6:0) (reversible) (No5)
   3.9683e-05 prot_Q9RJ37 + pmet_3OARi60_REV → 3-Oxoisohexanoyl-[acyl-carrier protein] + H+ + NADPH  (cytoplasm)
   Genes: SCO1831

4215. 3-oxoacyl-[acyl-carrier-protein] reductase (iso-C6:0) (reversible) (No6)
   3.9683e-05 prot_Q9X858 + pmet_3OARi60_REV → 3-Oxoisohexanoyl-[acyl-carrier protein] + H+ + NADPH  (cytoplasm)
   Genes: SCO3502

4216. 3-oxoacyl-[acyl-carrier-protein] reductase (iso-C6:0) (reversible) (No7)
   3.9683e-05 prot_Q9L0U3 + pmet_3OARi60_REV → 3-Oxoisohexanoyl-[acyl-carrier protein] + H+ + NADPH  (cytoplasm)
   Genes: SCO4501

4217. 3-oxoacyl-[acyl-carrier-protein] reductase (iso-C6:0) (reversible) (No8)
   3.9683e-05 prot_Q9L0G1 + pmet_3OARi60_REV → 3-Oxoisohexanoyl-[acyl-carrier protein] + H+ + NADPH  (cytoplasm)
   Genes: SCO4681

4218. 3-oxoacyl-[acyl-carrier-protein] reductase (iso-C6:0) (reversible) (No9)
   3.9683e-05 prot_Q9RKS8 + pmet_3OARi60_REV → 3-Oxoisohexanoyl-[acyl-carrier protein] + H+ + NADPH  (cytoplasm)
   Genes: SCO6264

4219. 3-oxoacyl-[acyl-carrier-protein] reductase (iso-C6:0) (reversible) (No10)
   3.9683e-05 prot_Q9X7T4 + pmet_3OARi60_REV → 3-Oxoisohexanoyl-[acyl-carrier protein] + H+ + NADPH  (cytoplasm)
   Genes: SCO7266

4220. 3-oxoacyl-[acyl-carrier-protein] reductase (iso-C6:0) (No2)
   3.9683e-05 prot_Q9K3Y8 + pmet_3OARi60 → (R)-3-Hydroxyisohexanoyl-[acyl-carrier protein] + NADP+  (cytoplasm)
   Genes: SCO1345

4221. 3-oxoacyl-[acyl-carrier-protein] reductase (iso-C6:0) (No3)
   3.9683e-05 prot_Q9K3Y7 + pmet_3OARi60 → (R)-3-Hydroxyisohexanoyl-[acyl-carrier protein] + NADP+  (cytoplasm)
   Genes: SCO1346

4222. 3-oxoacyl-[acyl-carrier-protein] reductase (iso-C6:0) (No4)
   3.9683e-05 prot_Q9S274 + pmet_3OARi60 → (R)-3-Hydroxyisohexanoyl-[acyl-carrier protein] + NADP+  (cytoplasm)
   Genes: SCO1815

4223. 3-oxoacyl-[acyl-carrier-protein] reductase (iso-C6:0) (No5)
   3.9683e-05 prot_Q9RJ37 + pmet_3OARi60 → (R)-3-Hydroxyisohexanoyl-[acyl-carrier protein] + NADP+  (cytoplasm)
   Genes: SCO1831

4224. 3-oxoacyl-[acyl-carrier-protein] reductase (iso-C6:0) (No6)
   3.9683e-05 prot_Q9X858 + pmet_3OARi60 → (R)-3-Hydroxyisohexanoyl-[acyl-carrier protein] + NADP+  (cytoplasm)
   Genes: SCO3502

4225. 3-oxoacyl-[acyl-carrier-protein] reductase (iso-C6:0) (No7)
   3.9683e-05 prot_Q9L0U3 + pmet_3OARi60 → (R)-3-Hydroxyisohexanoyl-[acyl-carrier protein] + NADP+  (cytoplasm)
   Genes: SCO4501

4226. 3-oxoacyl-[acyl-carrier-protein] reductase (iso-C6:0) (No8)
   3.9683e-05 prot_Q9L0G1 + pmet_3OARi60 → (R)-3-Hydroxyisohexanoyl-[acyl-carrier protein] + NADP+  (cytoplasm)
   Genes: SCO4681

4227. 3-oxoacyl-[acyl-carrier-protein] reductase (iso-C6:0) (No9)
   3.9683e-05 prot_Q9RKS8 + pmet_3OARi60 → (R)-3-Hydroxyisohexanoyl-[acyl-carrier protein] + NADP+  (cytoplasm)
   Genes: SCO6264

4228. 3-oxoacyl-[acyl-carrier-protein] reductase (iso-C6:0) (No10)
   3.9683e-05 prot_Q9X7T4 + pmet_3OARi60 → (R)-3-Hydroxyisohexanoyl-[acyl-carrier protein] + NADP+  (cytoplasm)
   Genes: SCO7266

4229. 3-oxoacyl-[acyl-carrier-protein] synthase (iso-C6:0) (No2)
   0.0059102 prot_Q9RDP7 + pmet_3OASi60 → 3-Oxoisohexanoyl-[acyl-carrier protein] + acyl carrier protein + CO2  (cytoplasm)
   Genes: SCO2390

4230. 3-oxoacyl-[acyl-carrier-protein] synthase (iso-C6:0) (No3)
   0.0059102 prot_Q9K3H4 + pmet_3OASi60 → 3-Oxoisohexanoyl-[acyl-carrier protein] + acyl carrier protein + CO2  (cytoplasm)
   Genes: SCO1266

4231. 3-oxoacyl-[acyl-carrier-protein] synthase (iso-C6:0) (No4)
   0.000819807 prot_Q9Z4Y3 + pmet_3OASi60 → 3-Oxoisohexanoyl-[acyl-carrier protein] + acyl carrier protein + CO2  (cytoplasm)
   Genes: SCO3248

4232. Isobutiryl-CoA-ACP transacylase (reversible) (arm)
   CoA + Isobutyryl-ACP (iso-C4:0ACP) → pmet_IBCOATA_REV  (cytoplasm)
   Genes: (SCO1271 and SCO2389) or (SCO1271 and SCO0549) or (SCO1271 and SCO1267) or (SCO1271 and SCO1272) or (SCO2388 and SCO2389) or (SCO2388 and SCO0549) or (SCO2388 and SCO1267) or (SCO2388 and SCO1272) or (SCO6564 and SCO2389) or (SCO6564 and SCO0549) or (SCO6564 and SCO1267) or (SCO6564 and SCO1272)

4233. Isobutiryl-CoA-ACP transacylase (reversible) (No1)
   9.9206e-06 prot_Q7AKN8 + 9.9206e-06 prot_Q9K3G9 + pmet_IBCOATA_REV → acyl carrier protein + Isobutyryl-CoA  (cytoplasm)
   Genes: SCO1271 and SCO2389

4234. Isobutiryl-CoA-ACP transacylase (reversible) (No2)
   9.9206e-06 prot_Q9K3G9 + 9.9206e-06 prot_Q9RK61 + pmet_IBCOATA_REV → acyl carrier protein + Isobutyryl-CoA  (cytoplasm)
   Genes: SCO1271 and SCO0549

4235. Isobutiryl-CoA-ACP transacylase (reversible) (No3)
   9.9206e-06 prot_Q9K3G9 + 9.9206e-06 prot_Q9K3H3 + pmet_IBCOATA_REV → acyl carrier protein + Isobutyryl-CoA  (cytoplasm)
   Genes: SCO1271 and SCO1267

4236. Isobutiryl-CoA-ACP transacylase (reversible) (No4)
   9.9206e-06 prot_Q9K3G9 + 9.9206e-06 prot_Q9K3G8 + pmet_IBCOATA_REV → acyl carrier protein + Isobutyryl-CoA  (cytoplasm)
   Genes: SCO1271 and SCO1272

4237. Isobutiryl-CoA-ACP transacylase (reversible) (No5)
   9.9206e-06 prot_Q7AKN8 + 9.9206e-06 prot_P72392 + pmet_IBCOATA_REV → acyl carrier protein + Isobutyryl-CoA  (cytoplasm)
   Genes: SCO2388 and SCO2389

4238. Isobutiryl-CoA-ACP transacylase (reversible) (No6)
   9.9206e-06 prot_Q9RK61 + 9.9206e-06 prot_P72392 + pmet_IBCOATA_REV → acyl carrier protein + Isobutyryl-CoA  (cytoplasm)
   Genes: SCO2388 and SCO0549

4239. Isobutiryl-CoA-ACP transacylase (reversible) (No7)
   9.9206e-06 prot_Q9K3H3 + 9.9206e-06 prot_P72392 + pmet_IBCOATA_REV → acyl carrier protein + Isobutyryl-CoA  (cytoplasm)
   Genes: SCO2388 and SCO1267

4240. Isobutiryl-CoA-ACP transacylase (reversible) (No8)
   9.9206e-06 prot_Q9K3G8 + 9.9206e-06 prot_P72392 + pmet_IBCOATA_REV → acyl carrier protein + Isobutyryl-CoA  (cytoplasm)
   Genes: SCO2388 and SCO1272

4241. Isobutiryl-CoA-ACP transacylase (reversible) (No9)
   9.9206e-06 prot_Q7AKN8 + 9.9206e-06 prot_Q9ZBV4 + pmet_IBCOATA_REV → acyl carrier protein + Isobutyryl-CoA  (cytoplasm)
   Genes: SCO6564 and SCO2389

4242. Isobutiryl-CoA-ACP transacylase (reversible) (No10)
   9.9206e-06 prot_Q9RK61 + 9.9206e-06 prot_Q9ZBV4 + pmet_IBCOATA_REV → acyl carrier protein + Isobutyryl-CoA  (cytoplasm)
   Genes: SCO6564 and SCO0549

4243. Isobutiryl-CoA-ACP transacylase (reversible) (No11)
   9.9206e-06 prot_Q9K3H3 + 9.9206e-06 prot_Q9ZBV4 + pmet_IBCOATA_REV → acyl carrier protein + Isobutyryl-CoA  (cytoplasm)
   Genes: SCO6564 and SCO1267

4244. Isobutiryl-CoA-ACP transacylase (reversible) (No12)
   9.9206e-06 prot_Q9K3G8 + 9.9206e-06 prot_Q9ZBV4 + pmet_IBCOATA_REV → acyl carrier protein + Isobutyryl-CoA  (cytoplasm)
   Genes: SCO6564 and SCO1272

4245. Isobutiryl-CoA-ACP transacylase (No2)
   9.9206e-06 prot_Q9K3G9 + 9.9206e-06 prot_Q9RK61 + pmet_IBCOATA → CoA + Isobutyryl-ACP (iso-C4:0ACP)  (cytoplasm)
   Genes: SCO1271 and SCO0549

4246. Isobutiryl-CoA-ACP transacylase (No3)
   9.9206e-06 prot_Q9K3G9 + 9.9206e-06 prot_Q9K3H3 + pmet_IBCOATA → CoA + Isobutyryl-ACP (iso-C4:0ACP)  (cytoplasm)
   Genes: SCO1271 and SCO1267

4247. Isobutiryl-CoA-ACP transacylase (No4)
   9.9206e-06 prot_Q9K3G9 + 9.9206e-06 prot_Q9K3G8 + pmet_IBCOATA → CoA + Isobutyryl-ACP (iso-C4:0ACP)  (cytoplasm)
   Genes: SCO1271 and SCO1272

4248. Isobutiryl-CoA-ACP transacylase (No5)
   9.9206e-06 prot_Q7AKN8 + 9.9206e-06 prot_P72392 + pmet_IBCOATA → CoA + Isobutyryl-ACP (iso-C4:0ACP)  (cytoplasm)
   Genes: SCO2388 and SCO2389

4249. Isobutiryl-CoA-ACP transacylase (No6)
   9.9206e-06 prot_Q9RK61 + 9.9206e-06 prot_P72392 + pmet_IBCOATA → CoA + Isobutyryl-ACP (iso-C4:0ACP)  (cytoplasm)
   Genes: SCO2388 and SCO0549

4250. Isobutiryl-CoA-ACP transacylase (No7)
   9.9206e-06 prot_Q9K3H3 + 9.9206e-06 prot_P72392 + pmet_IBCOATA → CoA + Isobutyryl-ACP (iso-C4:0ACP)  (cytoplasm)
   Genes: SCO2388 and SCO1267

4251. Isobutiryl-CoA-ACP transacylase (No8)
   9.9206e-06 prot_Q9K3G8 + 9.9206e-06 prot_P72392 + pmet_IBCOATA → CoA + Isobutyryl-ACP (iso-C4:0ACP)  (cytoplasm)
   Genes: SCO2388 and SCO1272

4252. Isobutiryl-CoA-ACP transacylase (No9)
   9.9206e-06 prot_Q7AKN8 + 9.9206e-06 prot_Q9ZBV4 + pmet_IBCOATA → CoA + Isobutyryl-ACP (iso-C4:0ACP)  (cytoplasm)
   Genes: SCO6564 and SCO2389

4253. Isobutiryl-CoA-ACP transacylase (No10)
   9.9206e-06 prot_Q9RK61 + 9.9206e-06 prot_Q9ZBV4 + pmet_IBCOATA → CoA + Isobutyryl-ACP (iso-C4:0ACP)  (cytoplasm)
   Genes: SCO6564 and SCO0549

4254. Isobutiryl-CoA-ACP transacylase (No11)
   9.9206e-06 prot_Q9K3H3 + 9.9206e-06 prot_Q9ZBV4 + pmet_IBCOATA → CoA + Isobutyryl-ACP (iso-C4:0ACP)  (cytoplasm)
   Genes: SCO6564 and SCO1267

4255. Isobutiryl-CoA-ACP transacylase (No12)
   9.9206e-06 prot_Q9K3G8 + 9.9206e-06 prot_Q9ZBV4 + pmet_IBCOATA → CoA + Isobutyryl-ACP (iso-C4:0ACP)  (cytoplasm)
   Genes: SCO6564 and SCO1272

4256. 3-oxoacyl-[acyl-carrier-protein] synthase (n-C6:0) (No2)
   0.0059102 prot_Q9RDP7 + pmet_3OAS60 → 3-Oxohexanoyl-[acyl-carrier protein] + acyl carrier protein + CO2  (cytoplasm)
   Genes: SCO2390

4257. 3-oxoacyl-[acyl-carrier-protein] synthase (n-C6:0) (No3)
   0.0059102 prot_Q9K3H4 + pmet_3OAS60 → 3-Oxohexanoyl-[acyl-carrier protein] + acyl carrier protein + CO2  (cytoplasm)
   Genes: SCO1266

4258. 3-oxoacyl-[acyl-carrier-protein] synthase (n-C6:0) (No4)
   0.000819807 prot_Q9Z4Y3 + pmet_3OAS60 → 3-Oxohexanoyl-[acyl-carrier protein] + acyl carrier protein + CO2  (cytoplasm)
   Genes: SCO3248

4259. Butyryl-CoA-ACP transacylase (reversible) (arm)
   Butyryl-ACP (n-C4:0ACP) + CoA → pmet_BCOATA_REV  (cytoplasm)
   Genes: (SCO1271 and SCO2389) or (SCO1271 and SCO0549) or (SCO1271 and SCO1267) or (SCO1271 and SCO1272) or (SCO2388 and SCO2389) or (SCO2388 and SCO0549) or (SCO2388 and SCO1267) or (SCO2388 and SCO1272) or (SCO6564 and SCO2389) or (SCO6564 and SCO0549) or (SCO6564 and SCO1267) or (SCO6564 and SCO1272)

4260. Butyryl-CoA-ACP transacylase (reversible) (No1)
   9.9206e-06 prot_Q7AKN8 + 9.9206e-06 prot_Q9K3G9 + pmet_BCOATA_REV → acyl carrier protein + Butanoyl-CoA  (cytoplasm)
   Genes: SCO1271 and SCO2389

4261. Butyryl-CoA-ACP transacylase (reversible) (No2)
   9.9206e-06 prot_Q9K3G9 + 9.9206e-06 prot_Q9RK61 + pmet_BCOATA_REV → acyl carrier protein + Butanoyl-CoA  (cytoplasm)
   Genes: SCO1271 and SCO0549

4262. Butyryl-CoA-ACP transacylase (reversible) (No3)
   9.9206e-06 prot_Q9K3G9 + 9.9206e-06 prot_Q9K3H3 + pmet_BCOATA_REV → acyl carrier protein + Butanoyl-CoA  (cytoplasm)
   Genes: SCO1271 and SCO1267

4263. Butyryl-CoA-ACP transacylase (reversible) (No4)
   9.9206e-06 prot_Q9K3G9 + 9.9206e-06 prot_Q9K3G8 + pmet_BCOATA_REV → acyl carrier protein + Butanoyl-CoA  (cytoplasm)
   Genes: SCO1271 and SCO1272

4264. Butyryl-CoA-ACP transacylase (reversible) (No5)
   9.9206e-06 prot_Q7AKN8 + 9.9206e-06 prot_P72392 + pmet_BCOATA_REV → acyl carrier protein + Butanoyl-CoA  (cytoplasm)
   Genes: SCO2388 and SCO2389

4265. Butyryl-CoA-ACP transacylase (reversible) (No6)
   9.9206e-06 prot_Q9RK61 + 9.9206e-06 prot_P72392 + pmet_BCOATA_REV → acyl carrier protein + Butanoyl-CoA  (cytoplasm)
   Genes: SCO2388 and SCO0549

4266. Butyryl-CoA-ACP transacylase (reversible) (No7)
   9.9206e-06 prot_Q9K3H3 + 9.9206e-06 prot_P72392 + pmet_BCOATA_REV → acyl carrier protein + Butanoyl-CoA  (cytoplasm)
   Genes: SCO2388 and SCO1267

4267. Butyryl-CoA-ACP transacylase (reversible) (No8)
   9.9206e-06 prot_Q9K3G8 + 9.9206e-06 prot_P72392 + pmet_BCOATA_REV → acyl carrier protein + Butanoyl-CoA  (cytoplasm)
   Genes: SCO2388 and SCO1272

4268. Butyryl-CoA-ACP transacylase (reversible) (No9)
   9.9206e-06 prot_Q7AKN8 + 9.9206e-06 prot_Q9ZBV4 + pmet_BCOATA_REV → acyl carrier protein + Butanoyl-CoA  (cytoplasm)
   Genes: SCO6564 and SCO2389

4269. Butyryl-CoA-ACP transacylase (reversible) (No10)
   9.9206e-06 prot_Q9RK61 + 9.9206e-06 prot_Q9ZBV4 + pmet_BCOATA_REV → acyl carrier protein + Butanoyl-CoA  (cytoplasm)
   Genes: SCO6564 and SCO0549

4270. Butyryl-CoA-ACP transacylase (reversible) (No11)
   9.9206e-06 prot_Q9K3H3 + 9.9206e-06 prot_Q9ZBV4 + pmet_BCOATA_REV → acyl carrier protein + Butanoyl-CoA  (cytoplasm)
   Genes: SCO6564 and SCO1267

4271. Butyryl-CoA-ACP transacylase (reversible) (No12)
   9.9206e-06 prot_Q9K3G8 + 9.9206e-06 prot_Q9ZBV4 + pmet_BCOATA_REV → acyl carrier protein + Butanoyl-CoA  (cytoplasm)
   Genes: SCO6564 and SCO1272

4272. Butyryl-CoA-ACP transacylase (No2)
   9.9206e-06 prot_Q9K3G9 + 9.9206e-06 prot_Q9RK61 + pmet_BCOATA → Butyryl-ACP (n-C4:0ACP) + CoA  (cytoplasm)
   Genes: SCO1271 and SCO0549

4273. Butyryl-CoA-ACP transacylase (No3)
   9.9206e-06 prot_Q9K3G9 + 9.9206e-06 prot_Q9K3H3 + pmet_BCOATA → Butyryl-ACP (n-C4:0ACP) + CoA  (cytoplasm)
   Genes: SCO1271 and SCO1267

4274. Butyryl-CoA-ACP transacylase (No4)
   9.9206e-06 prot_Q9K3G9 + 9.9206e-06 prot_Q9K3G8 + pmet_BCOATA → Butyryl-ACP (n-C4:0ACP) + CoA  (cytoplasm)
   Genes: SCO1271 and SCO1272

4275. Butyryl-CoA-ACP transacylase (No5)
   9.9206e-06 prot_Q7AKN8 + 9.9206e-06 prot_P72392 + pmet_BCOATA → Butyryl-ACP (n-C4:0ACP) + CoA  (cytoplasm)
   Genes: SCO2388 and SCO2389

4276. Butyryl-CoA-ACP transacylase (No6)
   9.9206e-06 prot_Q9RK61 + 9.9206e-06 prot_P72392 + pmet_BCOATA → Butyryl-ACP (n-C4:0ACP) + CoA  (cytoplasm)
   Genes: SCO2388 and SCO0549

4277. Butyryl-CoA-ACP transacylase (No7)
   9.9206e-06 prot_Q9K3H3 + 9.9206e-06 prot_P72392 + pmet_BCOATA → Butyryl-ACP (n-C4:0ACP) + CoA  (cytoplasm)
   Genes: SCO2388 and SCO1267

4278. Butyryl-CoA-ACP transacylase (No8)
   9.9206e-06 prot_Q9K3G8 + 9.9206e-06 prot_P72392 + pmet_BCOATA → Butyryl-ACP (n-C4:0ACP) + CoA  (cytoplasm)
   Genes: SCO2388 and SCO1272

4279. Butyryl-CoA-ACP transacylase (No9)
   9.9206e-06 prot_Q7AKN8 + 9.9206e-06 prot_Q9ZBV4 + pmet_BCOATA → Butyryl-ACP (n-C4:0ACP) + CoA  (cytoplasm)
   Genes: SCO6564 and SCO2389

4280. Butyryl-CoA-ACP transacylase (No10)
   9.9206e-06 prot_Q9RK61 + 9.9206e-06 prot_Q9ZBV4 + pmet_BCOATA → Butyryl-ACP (n-C4:0ACP) + CoA  (cytoplasm)
   Genes: SCO6564 and SCO0549

4281. Butyryl-CoA-ACP transacylase (No11)
   9.9206e-06 prot_Q9K3H3 + 9.9206e-06 prot_Q9ZBV4 + pmet_BCOATA → Butyryl-ACP (n-C4:0ACP) + CoA  (cytoplasm)
   Genes: SCO6564 and SCO1267

4282. Butyryl-CoA-ACP transacylase (No12)
   9.9206e-06 prot_Q9K3G8 + 9.9206e-06 prot_Q9ZBV4 + pmet_BCOATA → Butyryl-ACP (n-C4:0ACP) + CoA  (cytoplasm)
   Genes: SCO6564 and SCO1272

4283. beta-ketoacyl-ACP synthase (No2)
   0.0059102 prot_Q9RDP7 + pmet_KAS14 → acyl carrier protein + Acetoacetyl-ACP + CO2  (cytoplasm)
   Genes: SCO2390

4284. beta-ketoacyl-ACP synthase (No3)
   0.0059102 prot_Q9K3H4 + pmet_KAS14 → acyl carrier protein + Acetoacetyl-ACP + CO2  (cytoplasm)
   Genes: SCO1266

4285. beta-ketoacyl-ACP synthase (No4)
   0.000819807 prot_Q9Z4Y3 + pmet_KAS14 → acyl carrier protein + Acetoacetyl-ACP + CO2  (cytoplasm)
   Genes: SCO3248

4286. Acetyl-CoA ACP transacylase (No2)
   6.3131e-05 prot_Q9K3G9 + 6.3131e-05 prot_Q9RK61 + pmet_ACOATA → Acetyl-ACP + CoA  (cytoplasm)
   Genes: SCO1271 and SCO0549

4287. Acetyl-CoA ACP transacylase (No3)
   6.3131e-05 prot_Q9K3G9 + 6.3131e-05 prot_Q9K3H3 + pmet_ACOATA → Acetyl-ACP + CoA  (cytoplasm)
   Genes: SCO1271 and SCO1267

4288. Acetyl-CoA ACP transacylase (No4)
   6.3131e-05 prot_Q9K3G9 + 6.3131e-05 prot_Q9K3G8 + pmet_ACOATA → Acetyl-ACP + CoA  (cytoplasm)
   Genes: SCO1271 and SCO1272

4289. Acetyl-CoA ACP transacylase (No5)
   6.3131e-05 prot_Q7AKN8 + 6.3131e-05 prot_P72392 + pmet_ACOATA → Acetyl-ACP + CoA  (cytoplasm)
   Genes: SCO2388 and SCO2389

4290. Acetyl-CoA ACP transacylase (No6)
   6.3131e-05 prot_Q9RK61 + 6.3131e-05 prot_P72392 + pmet_ACOATA → Acetyl-ACP + CoA  (cytoplasm)
   Genes: SCO2388 and SCO0549

4291. Acetyl-CoA ACP transacylase (No7)
   6.3131e-05 prot_Q9K3H3 + 6.3131e-05 prot_P72392 + pmet_ACOATA → Acetyl-ACP + CoA  (cytoplasm)
   Genes: SCO2388 and SCO1267

4292. Acetyl-CoA ACP transacylase (No8)
   6.3131e-05 prot_Q9K3G8 + 6.3131e-05 prot_P72392 + pmet_ACOATA → Acetyl-ACP + CoA  (cytoplasm)
   Genes: SCO2388 and SCO1272

4293. Acetyl-CoA ACP transacylase (No9)
   6.3131e-05 prot_Q7AKN8 + 6.3131e-05 prot_Q9ZBV4 + pmet_ACOATA → Acetyl-ACP + CoA  (cytoplasm)
   Genes: SCO6564 and SCO2389

4294. Acetyl-CoA ACP transacylase (No10)
   6.3131e-05 prot_Q9RK61 + 6.3131e-05 prot_Q9ZBV4 + pmet_ACOATA → Acetyl-ACP + CoA  (cytoplasm)
   Genes: SCO6564 and SCO0549

4295. Acetyl-CoA ACP transacylase (No11)
   6.3131e-05 prot_Q9K3H3 + 6.3131e-05 prot_Q9ZBV4 + pmet_ACOATA → Acetyl-ACP + CoA  (cytoplasm)
   Genes: SCO6564 and SCO1267

4296. Acetyl-CoA ACP transacylase (No12)
   6.3131e-05 prot_Q9K3G8 + 6.3131e-05 prot_Q9ZBV4 + pmet_ACOATA → Acetyl-ACP + CoA  (cytoplasm)
   Genes: SCO6564 and SCO1272

4297. germicidine synthase (germicidin C)
   3-Oxoante-isoheptanoyl-[acyl-carrier protein] + (2S)-ethylmalonyl-CoA + H+ → acyl carrier protein + CO2 + CoA + germicidin C  (cytoplasm)
   Genes: SCO7221

4298. 3-oxoacyl-[acyl-carrier-protein] reductase (ante-iso-C7:0) (arm)
   3-Oxoante-isoheptanoyl-[acyl-carrier protein] + H+ + NADPH → pmet_3OARai70  (cytoplasm)
   Genes: SCO0330 or SCO1345 or SCO1346 or SCO1815 or SCO1831 or SCO3502 or SCO4501 or SCO4681 or SCO6264 or SCO7266

4299. 3-oxoacyl-[acyl-carrier-protein] reductase (ante-iso-C7:0) (No1)
   3.9683e-05 prot_Q9RK49 + pmet_3OARai70 → (R)-3-Hydroxyante-isoheptanoyl-[acyl-carrier protein] + NADP+  (cytoplasm)
   Genes: SCO0330

4300. 3-hydroxyacyl-[acyl-carrier-protein] dehydratase (ante-iso-C7:0), EC 4.2.1.58
   (R)-3-Hydroxyante-isoheptanoyl-[acyl-carrier protein] → H2O + trans-ante-isohep-2-enoyl-[acyl-carrier protein]  (cytoplasm)

4301. enoyl-[acyl-carrier-protein] reductase (NADH) (ante-iso-C7:0) (No1)
   H+ + NADH + trans-ante-isohep-2-enoyl-[acyl-carrier protein] + 3.0481e-06 prot_Q9S275 → Ante-isoheptanoyl-ACP (ante-iso-C7:0ACP) + NAD+  (cytoplasm)
   Genes: SCO1814

4302. enoyl-[acyl-carrier-protein] reductase (NADPH) (ante-iso-C7:0) (No1)
   H+ + NADPH + trans-ante-isohep-2-enoyl-[acyl-carrier protein] + 3.0481e-06 prot_Q9S275 → Ante-isoheptanoyl-ACP (ante-iso-C7:0ACP) + NADP+  (cytoplasm)
   Genes: SCO1814

4303. 3-oxoacyl-[acyl-carrier-protein] reductase (ante-iso-C7:0) (reversible) (arm)
   (R)-3-Hydroxyante-isoheptanoyl-[acyl-carrier protein] + NADP+ → pmet_3OARai70_REV  (cytoplasm)
   Genes: SCO0330 or SCO1345 or SCO1346 or SCO1815 or SCO1831 or SCO3502 or SCO4501 or SCO4681 or SCO6264 or SCO7266

4304. 3-oxoacyl-[acyl-carrier-protein] reductase (ante-iso-C7:0) (reversible) (No1)
   3.9683e-05 prot_Q9RK49 + pmet_3OARai70_REV → 3-Oxoante-isoheptanoyl-[acyl-carrier protein] + H+ + NADPH  (cytoplasm)
   Genes: SCO0330

4305. 3-oxoacyl-[acyl-carrier-protein] reductase (ante-iso-C7:0) (reversible) (No2)
   3.9683e-05 prot_Q9K3Y8 + pmet_3OARai70_REV → 3-Oxoante-isoheptanoyl-[acyl-carrier protein] + H+ + NADPH  (cytoplasm)
   Genes: SCO1345

4306. 3-oxoacyl-[acyl-carrier-protein] reductase (ante-iso-C7:0) (reversible) (No3)
   3.9683e-05 prot_Q9K3Y7 + pmet_3OARai70_REV → 3-Oxoante-isoheptanoyl-[acyl-carrier protein] + H+ + NADPH  (cytoplasm)
   Genes: SCO1346

4307. 3-oxoacyl-[acyl-carrier-protein] reductase (ante-iso-C7:0) (reversible) (No4)
   3.9683e-05 prot_Q9S274 + pmet_3OARai70_REV → 3-Oxoante-isoheptanoyl-[acyl-carrier protein] + H+ + NADPH  (cytoplasm)
   Genes: SCO1815

4308. 3-oxoacyl-[acyl-carrier-protein] reductase (ante-iso-C7:0) (reversible) (No5)
   3.9683e-05 prot_Q9RJ37 + pmet_3OARai70_REV → 3-Oxoante-isoheptanoyl-[acyl-carrier protein] + H+ + NADPH  (cytoplasm)
   Genes: SCO1831

4309. 3-oxoacyl-[acyl-carrier-protein] reductase (ante-iso-C7:0) (reversible) (No6)
   3.9683e-05 prot_Q9X858 + pmet_3OARai70_REV → 3-Oxoante-isoheptanoyl-[acyl-carrier protein] + H+ + NADPH  (cytoplasm)
   Genes: SCO3502

4310. 3-oxoacyl-[acyl-carrier-protein] reductase (ante-iso-C7:0) (reversible) (No7)
   3.9683e-05 prot_Q9L0U3 + pmet_3OARai70_REV → 3-Oxoante-isoheptanoyl-[acyl-carrier protein] + H+ + NADPH  (cytoplasm)
   Genes: SCO4501

4311. 3-oxoacyl-[acyl-carrier-protein] reductase (ante-iso-C7:0) (reversible) (No8)
   3.9683e-05 prot_Q9L0G1 + pmet_3OARai70_REV → 3-Oxoante-isoheptanoyl-[acyl-carrier protein] + H+ + NADPH  (cytoplasm)
   Genes: SCO4681

4312. 3-oxoacyl-[acyl-carrier-protein] reductase (ante-iso-C7:0) (reversible) (No9)
   3.9683e-05 prot_Q9RKS8 + pmet_3OARai70_REV → 3-Oxoante-isoheptanoyl-[acyl-carrier protein] + H+ + NADPH  (cytoplasm)
   Genes: SCO6264